One subsystem of KBase model GCF_000204645.1, a genome-scale metabolic model of Alicycliphilus denitrificans K601: 23 reactions and 37 genes.
The model file names no subsystems; reactions are grouped by the subsystem or pathway that their identifiers have in BiGG, VMH, KEGG or MetaCyc, so a group may be only a fragment of its pathway.

reaction | equation | compartment | EC | gene rule | PMID
ATP:L-aspartate 4-phosphotransferase | ATP + L-Aspartate ⇌ ADP + 4-Phospho-L-aspartate | cytosol | 2.7.2.4 | ALIDE2_RS11525 | -
L-Aspartate-4-semialdehyde:NADP+ oxidoreductase (phosphorylating) | NADPH + H+ + 4-Phospho-L-aspartate → NADP + Phosphate + L-Aspartate4-semialdehyde | cytosol | 1.2.1.11 | ALIDE2_RS06505 | -
L-Homoserine:NAD+ oxidoreductase | NAD + L-Homoserine ⇌ NADH + H+ + L-Aspartate4-semialdehyde | cytosol | 1.1.1.3 | ALIDE2_RS00115 and ALIDE2_RS05865 | -
L-Homoserine:NADP+ oxidoreductase | NADP + L-Homoserine ⇌ NADPH + H+ + L-Aspartate4-semialdehyde | cytosol | 1.1.1.3 | ALIDE2_RS00115 and ALIDE2_RS05865 | -
ATP:(R)-glycerate 3-phosphotransferase | ATP + Glycerate ⇌ ADP + H+ + 3-Phosphoglycerate | cytosol | 2.7.1.31 | ALIDE2_RS06720 | -
3-Phospho-D-glycerate:NAD+ 2-oxidoreductase | NAD + 3-Phosphoglycerate ⇌ NADH + H+ + 3-Phosphonooxypyruvate | cytosol | 1.1.1.95 | ALIDE2_RS04550 and ALIDE2_RS17730 and ALIDE2_RS20525 and ALIDE2_RS14345 and ALIDE2_RS11785 and ALIDE2_RS01455 | -
3-Phosphoserine:2-oxoglutarate aminotransferase | 2-Oxoglutarate + phosphoserine ⇌ L-Glutamate + 3-Phosphonooxypyruvate | cytosol | 2.6.1.52 | ALIDE2_RS09895 | -
Sarcosine:oxygen oxidoreductase (demethylating) | H2O + O2 + Sarcosine → H2O2 + Glycine + Formaldehyde | cytosol | 1.5.3.1 | ALIDE2_RS11285 | -
5,10-Methylenetetrahydrofolate:glycine hydroxymethyltransferase | H2O + Glycine + 5-10-Methylenetetrahydrofolate ⇌ L-Serine + Tetrahydrofolate | cytosol | 2.1.2.1 | ALIDE2_RS10600 | -
L-serine ammonia-lyase | L-Serine → NH3 + Pyruvate | cytosol | 4.2.1.13, 4.3.1.17, 4.3.1.19 | ALIDE2_RS00615 | -
L-serine hydro-lyase [adding 1-C-(indol-3-yl)glycerol 3-phosphate; L-tryptophan and glyceraldehyde-3-phosphate-forming] | L-Serine + Indoleglycerol phosphate → H2O + L-Tryptophan + Glyceraldehyde3-phosphate | cytosol | 4.2.1.20 | ALIDE2_RS06485 and ALIDE2_RS06480 | -
S-aminomethyldihydrolipoylprotein:(6S)-tetrahydrofolate aminomethyltransferase (ammonia-forming) | Tetrahydrofolate + S-Aminomethyldihydrolipoylprotein → NH3 + 5-10-Methylenetetrahydrofolate + Dihydrolipolprotein | cytosol | 2.1.2.10 | ALIDE2_RS12670 and ALIDE2_RS12665 | -
dihydrolipoylprotein:NAD+ oxidoreductase | NAD + Dihydrolipolprotein ⇌ NADH + H+ + Lipoylprotein | cytosol | 1.8.1.4 | (ALIDE2_RS12670 and ALIDE2_RS12675) or ALIDE2_RS12670 | -
glycine:lipoylprotein oxidoreductase (decarboxylating and acceptor-aminomethylating) | Glycine + H+ + Lipoylprotein → CO2 + S-Aminomethyldihydrolipoylprotein | cytosol | 1.4.4.2 | ALIDE2_RS12675 | -
glycine:oxygen oxidoreductase (deaminating) | H2O + O2 + Glycine → NH3 + H2O2 + Glyoxalate | cytosol | 1.4.3.19, 1.4.3.2, 1.4.3.3 | ALIDE2_RS15410 | -
D-Glycerate:NADP+ 2-oxidoreductase | NADP + Glycerate ⇌ NADPH + H+ + Hydroxypyruvate | cytosol | 1.1.1.79, 1.1.1.81 | ALIDE2_RS16230 and ALIDE2_RS09920 and ALIDE2_RS12810 | -
D-Glycerate:NAD+ 2-oxidoreductase | NAD + Glycerate ⇌ NADH + H+ + Hydroxypyruvate | cytosol | 1.1.1.26, 1.1.1.29, 1.1.1.81 | ALIDE2_RS16230 and ALIDE2_RS09920 and ALIDE2_RS12810 | -
ATP:L-homoserine O-phosphotransferase | ATP + L-Homoserine ⇌ ADP + H+ + O-Phospho-L-homoserine | cytosol | 2.7.1.39 | ALIDE2_RS18060 | -
O-phospho-L-homoserine phosphate-lyase (adding water;L-threonine-forming) | H2O + O-Phospho-L-homoserine → Phosphate + L-Threonine | cytosol | 4.2.3.1, 4.2.99.2 | ALIDE2_RS05880 | -
L-threonine ammonia-lyase (2-oxobutanoate-forming) | L-Threonine → NH3 + 2-Oxobutyrate | cytosol | 4.3.1.19 | ALIDE2_RS00530 or ALIDE2_RS03785 or ALIDE2_RS21045 | -
O-phospho-L-serine phosphohydrolase | H2O + phosphoserine → Phosphate + L-Serine | cytosol | 3.1.3.3 | ALIDE2_RS17430 and ALIDE2_RS17985 | -
D-serine ammonia-lyase | D-Serine → NH3 + Pyruvate | cytosol | 4.3.1.18 | ALIDE2_RS11910 | -
choline dehydrogenase | NAD + Choline ⇌ NADH + H+ + Betaine aldehyde | cytosol | 1.1.1.1 | ALIDE2_RS07525 and ALIDE2_RS20565 and ALIDE2_RS20590 and ALIDE2_RS01620 and ALIDE2_RS02620 | -

Subsystem: Glycine, serine and threonine metabolism